One subsystem of Model Exported from COBRA Toolbox (ssbio/Staph), a genome-scale metabolic model of Staphylococcus aureus subsp. aureus USA300: 3 reactions and 4 genes.
The model file names no subsystems; reactions are grouped by the subsystem or pathway that their identifiers have in BiGG, VMH, KEGG or MetaCyc, so a group may be only a fragment of its pathway.

reaction | equation | compartment | EC | gene rule | PMID
GTP cyclohydrolase II | GTP + 3 H2O => 2,5 Diamino 6 hydroxy 4 (5' phosphoribosylamino) pyrimidine + Formate + H+ + Diphosphate | c or e or p or w | - | SAUSA300_1713 or SAUSA300_1519 | -
2,5__Diamino-6-ribosylamino-4(3H)-pyrimidinone 5'-phosphate reductase (nadph) | 2,5 Diamino 6 hydroxy 4 (5' phosphoribosylamino) pyrimidine + H+ + Nicotinamide adenine dinucleotide phosphate __ reduced => 2,5__diamino__6__ribitylamino__4(3H)__pyrimidinone 5'__phosphate + Nicotinamide adenine dinucleotide phosphate | c or e or p or w | - | SAUSA300_1715 | -
2,5__Diamino-6-ribitylamino-4(3H)-pyrimidinone 5'-phosphate deaminase | 2,5__diamino__6__ribitylamino__4(3H)__pyrimidinone 5'__phosphate + H2O + H+ => 5 Amino 6 (5' phosphoribitylamino)uracil + Ammonium | c or e or p or w | - | SAUSA300_0874 | -

Genes: SAUSA300_1715, SAUSA300_0874, SAUSA300_1713, SAUSA300_1519

Subsystem: Riboflavin metabolism